Murein Biosynthesis in Acinetobacter junii 65
Subsystem of EMBL GEMs Acinetobacter junii 65, a genome-scale metabolic model of Acinetobacter junii 65. It holds 11 reactions and 8 genes.
The model file names no subsystems; reactions are grouped by the subsystem or pathway that their identifiers have in BiGG, VMH, KEGG or MetaCyc, so a group may be only a fragment of its pathway.

reaction | equation | compartment | EC | gene rule | PMID
Murein D,D-carboxypeptidase (murein5p3p) (periplasm) | H2O + Two linked disacharide pentapeptide and tripeptide murein units (uncrosslinked, middle of chain) → D-Alanine + Two linked disacharide tetrapeptide and tripeptide murein units (uncrosslinked, middle of chain) | periplasm | 3.4.16.4 | dacC [WP_004913142_1] or WP_075696705.1 | -
Murein polymerizing transglycosylase | 2 Undecaprenyl-diphospho-N-acetylmuramoyl-(N-acetylglucosamine)-L-ala-D-glu-meso-2,6-diaminopimeloyl-D-ala-D-ala [cytosol] → 2 H+ [cytosol] + 2 Undecaprenyl diphosphate [cytosol] + Two linked disacharide pentapeptide murein units (uncrosslinked, middle of chain) [periplasm] | several | - | mtgA [WP_004912643_1] or WP_075696025.1 or WP_075696571.1 or (WP_004907294.1 and WP_075696025.1) or (WP_004907294.1 and WP_075696571.1) | -
Murein crosslinking transpeptidase 1A:(A2pm->D-ala) (periplasm) | Two linked disacharide pentapeptide murein units (uncrosslinked, middle of chain) → D-Alanine + Two disacharide linked murein units, pentapeptide crosslinked tetrapeptide (A2pm->D-ala) (middle of chain) | periplasm | - | WP_004963168.1 or WP_004964619.1 or WP_075696025.1 or WP_075696571.1 | -
Murein D,D-carboxypeptidase (murein5px4p) (periplasm) | H2O + Two disacharide linked murein units, pentapeptide crosslinked tetrapeptide (A2pm->D-ala) (middle of chain) → D-Alanine + Two disacharide linked murein units, tetrapeptide corsslinked tetrapeptide (A2pm->D-ala) (middle of chain) | periplasm | 3.4.16.4 | dacC [WP_004913142_1] or WP_075696705.1 | -
Murein crosslinking transpeptidase 1B:(A2pm->A2pm) (periplasm) | Two linked disacharide pentapeptide murein units (uncrosslinked, middle of chain) → D-Alanyl-D-alanine + Two disacharide linked murein units, pentapeptide corsslinked tripeptide (A2pm->A2pm) (middle of chain) | periplasm | - | WP_075696025.1 or WP_075696571.1 | -
Murein L,D-carboxypeptidase (murein5px3p) (periplasm) | H2O + Two disacharide linked murein units, pentapeptide corsslinked tripeptide (A2pm->A2pm) (middle of chain) → D-Alanyl-D-alanine + Two disacharide linked murein units, tripeptide crosslinked tripeptide (A2pm->A2pm) (middle of chain) | periplasm | 3.4.17.13 | - | -
Murein D,D-carboxypeptidase (murein5p5p) (periplasm) | H2O + Two linked disacharide pentapeptide murein units (uncrosslinked, middle of chain) → D-Alanine + Two linked disacharide pentapeptide and tetrapeptide murein units (uncrosslinked, middle of chain) | periplasm | 3.4.16.4 | dacC [WP_004913142_1] or WP_075696705.1 | -
Murein D,D-carboxypeptidase (murein5p4p) (periplasm) | H2O + Two linked disacharide pentapeptide and tetrapeptide murein units (uncrosslinked, middle of chain) → D-Alanine + Two linked disacharide tetrapeptide murein units (uncrosslinked, middle of chain) | periplasm | 3.4.16.4 | dacC [WP_004913142_1] or WP_075696705.1 | -
Murein polymerizing transglycosylase 2 (three linked units) | Undecaprenyl-diphospho-N-acetylmuramoyl-(N-acetylglucosamine)-L-ala-D-glu-meso-2,6-diaminopimeloyl-D-ala-D-ala [cytosol] + Two linked disacharide pentapeptide murein units (uncrosslinked, middle of chain) [periplasm] → H+ [cytosol] + Undecaprenyl diphosphate [cytosol] + Three linked disacharide pentapeptide murein units (uncrosslinked, middle of chain) [periplasm] | several | - | mtgA [WP_004912643_1] or WP_075696025.1 or WP_075696571.1 or (WP_004907294.1 and WP_075696025.1) or (WP_004907294.1 and WP_075696571.1) | -
Murein crosslinking transpeptidase 1A:(A2pm->D-ala) (periplasm) | Three linked disacharide pentapeptide murein units (uncrosslinked, middle of chain) → 2 D-Alanine + Three disacharide linked murein units (pentapeptide crosslinked tetrapeptide (A2pm->D-ala) tetrapeptide corsslinked tetrapeptide (A2pm->D-ala)) (middle of chain) | periplasm | - | WP_004963168.1 or WP_004964619.1 or WP_075696025.1 or WP_075696571.1 | -
Murein D,D-carboxypeptidase (murein5px4px4p) (periplasm) | H2O + Three disacharide linked murein units (pentapeptide crosslinked tetrapeptide (A2pm->D-ala) tetrapeptide corsslinked tetrapeptide (A2pm->D-ala)) (middle of chain) → D-Alanine + Three disacharide linked murein units (tetrapeptide crosslinked tetrapeptide (A2pm->D-ala) & tetrapeptide corsslinked tetrapeptide (A2pm->D-ala)) (middle of chain) | periplasm | 3.4.16.4 | dacC [WP_004913142_1] or WP_075696705.1 | -

Genes: WP_004963168.1, WP_004964619.1, WP_075696025.1, WP_075696571.1, dacC, WP_075696705.1, mtgA, WP_004907294.1